One subsystem of Lactobacillus_SEED_model (SystemsBioinformatics/pub-data), a genome-scale metabolic model of Lactiplantibacillus plantarum WCFS1: 5 reactions and 13 genes.
The model file names no subsystems; reactions are grouped by the subsystem or pathway that their identifiers have in BiGG, VMH, KEGG or MetaCyc, so a group may be only a fragment of its pathway.

- 2-Hydroxyhepta-2,4-dienedioate => 2-Oxohept-3-enedioate in the cytosol_0. R04134 (EC 5.3.2.M1, 5.3.3.-), encoded by lp_0931. PROTEIN_ASSOCIATION:lp_0931
- H+ + NADH + O2 + 3-Hydroxyphenylacetate => H2O + NAD + Homoprotocatechuate in the cytosol_0. 3 Hydroxyphenylacetate NADH oxygen oxidoreductase 3 hydroxylating (EC 1.14.13.3, 1.14.14.9), encoded by lp_0071 or lp_0070. PROTEIN_ASSOCIATION:(lp_0071 or lp_0070)
- O2 + 2 p-hydroxyphenylpyruvate <=> 2 CO2 + 2 4-Hydroxyphenylacetate in the cytosol_0. 4 hydroxyphenylpyruvate oxygen oxidoreductase decarboxylating (EC 1.2.3.13), encoded by lp_3589 or lp_2629 or lp_3587 or lp_0852 or lp_0849. PROTEIN_ASSOCIATION:(lp_3589 or lp_2629 or lp_3587 or lp_0852 or lp_0849)
- H+ + NADH + O2 + 4-Hydroxyphenylacetate => H2O + NAD + Homoprotocatechuate in the cytosol_0. 4 hydroxyphenylacetate NADH oxygen oxidoreductase 3 hydroxylating (EC 1.14.13.3, 1.14.14.9), encoded by lp_0070 or lp_0071. PROTEIN_ASSOCIATION:(lp_0070 or lp_0071)
- NAD + 3,4-Dihydroxyphenylethyleneglycol <=> H+ + NADH + 3,4-Dihydroxymandelaldehyde in the cytosol_0. 3 4 dihydroxyphenylethyleneglycol NAD plus oxidoreductase (EC 1.1.1.1), encoded by lp_1665 or lp_3054 or lp_2873 or lp_0329 or lp_3662. PROTEIN_ASSOCIATION:(lp_1665 or lp_3054 or lp_2873 or lp_0329 or lp_3662)

Genes: lp_0931, lp_0071, lp_0070, lp_3589, lp_2629, lp_3587, lp_0852, lp_0849, lp_1665, lp_3054, lp_2873, lp_0329, lp_3662

Subsystem: Tyrosine metabolism